Selenocompound metabolism in Salmonella enterica subsp. enterica serovar Javiana str. CFSAN001992
Subsystem of Path2Models BMID000000142227, a genome-scale metabolic model of Salmonella enterica subsp. enterica serovar Javiana str. CFSAN001992. It holds 12 reactions and 22 genes.
The model assigns no subsystems; reactions are grouped by the KEGG pathway of their KEGG reaction, so a group may be only a fragment of its pathway. Arrows are two-way because the pipeline did not curate directions.

reaction | equation | compartment | EC | gene rule | PMID
Hydrogen selenide:NADP+ oxidoreductase | 2 H(+) + 3 H2O + 3 NADP(+) + hydrogen selenide <=> 5 H(+) + selenous acid + 3 NADPH | intracellular | 1.8.1.2, 1.8.1.9 | CFSAN001992_06860 | -
selenite:reduced acceptor oxidoreductase | selenic acid + AH2 <=> selenous acid + H2O + an oxidized electron acceptor | intracellular | 1.97.1.9 | CFSAN001992_04085 or CFSAN001992_04090 | -
R09367 | H(+) + selenous acid + 4 glutathione <=> glutathione disulfide(2-) + 3 H2O + selenodiglutathione(2-) | intracellular | - | - | -
L-selenocysteine selenide-lyase (L-alanine-forming) | H(+) + L-alanine zwitterion + an oxidized electron acceptor + hydrogen selenide <=> AH2 + L-selenocysteine zwitterion | intracellular | 4.4.1.16 | CFSAN001992_04735 or MetaCyc_GH9O_1953_MONOMER | -
ATP:selenide, water phosphotransferase | H2O + ATP + hydrogen selenide <=> H(+) + selenophosphate + AMP + phosphate | intracellular | 2.7.9.3 | CFSAN001992_05110 or MetaCyc_GH9O_2043_MONOMER | -
selenophosphate:L-seryl-tRNASec selenium transferase | H(+) + phosphate + L-selenocysteinyl-tRNA(Sec) <=> selenophosphate + L-seryl-tRNA(Sec) | intracellular | 2.9.1.1 | CFSAN001992_11740 or CFSAN001992_14805 or CFSAN001992_15225 or MetaCyc_GH9O_4565_MONOMER | -
ATP:selenate adenylyltransferase | 2 H(+) + selenic acid + ATP <=> 2 H(+) + diphosphate(3-) + adenosine 5'-phosphoselenate | intracellular | 2.7.7.4 | CFSAN001992_18865 or MetaCyc_GH9O_3640_MONOMER or MetaCyc_GH9O_3641_MONOMER | -
Selenomethionine:tRNAMet ligase (AMP-forming) | diphosphate(3-) + AMP + Sem-tRNA(Met) <=> L-selenomethionine + ATP + tRNA(Met) | intracellular | 6.1.1.10 | CFSAN001992_00590 | -
5-methyltetrahydropteroyltri-L-glutamate:L-selenohomocysteine Se-methyltransferase | 5 H(+) + L-selenomethionine + tetrahydropteroyltri-L-glutamate(4-) <=> 5 H(+) + selenohomocysteine + 5-methyltetrahydropteroyltri-L-glutamate(4-) | intracellular | 2.1.1.13, 2.1.1.14 | CFSAN001992_12840 or CFSAN001992_13860 or MetaCyc_GH9O_4909_MONOMER | -
Selenocystathionine L-homocysteine-lyase (deaminating) | 2 H(+) + NH4(+) + pyruvate + selenohomocysteine <=> 2 H(+) + L-selenocystathionine + H2O | intracellular | 4.4.1.8 | CFSAN001992_03770 or CFSAN001992_04265 or CFSAN001992_17740 or MetaCyc_GH9O_3935_MONOMER | -
Se-methyl-L-selenocysteine methaneselenol-lyase (deaminating; pyruvate-forming) | H2O + Se-methyl-L-selenocysteine zwitterion <=> NH4(+) + pyruvate + methylselenol | intracellular | 4.4.1.16 | CFSAN001992_04735 | -
methaneselenol:NADP+ oxidoreductase | 2 H2O + 2 NADP(+) + methylselenol <=> 2 H(+) + Methylselenic acid + 2 NADPH | intracellular | 1.8.1.9 | CFSAN001992_06860 | -